One subsystem of Gut microbiome atlas model msp_0263, a genome-scale metabolic model of Bifidobacterium adolescentis (metagenomic species pangenome msp_0263): 20 reactions.
The model file names no subsystems; reactions are grouped by the subsystem or pathway that their identifiers have in BiGG, VMH, KEGG or MetaCyc, so a group may be only a fragment of its pathway.

reaction | equation | compartment | EC | gene rule | PMID
5-Aminolevulinate hydro-lyase(adding 5-aminolevulinate and | 2 5-Aminolevulinate → 2 H2O + H+ + Porphobilinogen | cytosol | 4.2.1.24 | - | -
Porphobilinogen ammonia-lyase (polymerizing) | H2O + 4 Porphobilinogen → 4 NH3 + Hydroxymethylbilane | cytosol | 2.5.1.61, 4.3.1.8 | - | -
Hydroxymethylbilane hydro-lyase(cyclizing) | Hydroxymethylbilane ⇌ H2O + UroporphyrinogenIII | cytosol | 4.2.1.75 | - | -
Uroporphyrinogen-III carboxy-lyase | 4 H+ + UroporphyrinogenIII ⇌ 4 CO2 + CoproporphyrinogenIII | cytosol | 4.1.1.37 | - | -
coproporphyrinogen-III:S-adenosyl-L-methionine | 2 S-Adenosyl-L-methionine + CoproporphyrinogenIII ⇌ 2 CO2 + 2 L-Methionine + ProtoporphyrinogenIX + 2 5'-Deoxyadenosine | cytosol | 1.3.99.22 | - | -
Protoporphyrin ferro-lyase | Protoporphyrin + Fe2+ → Heme + 2 H+ | cytosol | 4.99.1.1 | - | -
(S)-4-Amino-5-oxopentanoate 4,5-aminomutase | 5-Aminolevulinate ⇌ L-Glutamate1-semialdehyde | cytosol | 5.4.3.8 | - | -
L-glutamate-semialdehyde: NADP+ | NADPH + H+ + L-Glutamyl-tRNA-Glu ⇌ NADP + L-Glutamate1-semialdehyde + tRNA-Glu | cytosol | 1.2.1.70 | - | -
L-Glutamate:tRNA(Glu) ligase (AMP-forming) | ATP + L-Glutamate + H+ + tRNA-Glu → PPi + AMP + L-Glutamyl-tRNA-Glu | cytosol | 6.1.1.17, 6.1.1.24 | - | -
Uroporphyrinogen I carboxy-lyase | 4 H+ + UroporphyrinogenI ⇌ 4 CO2 + CoproporphyrinogenI | cytosol | 4.1.1.37 | - | -
sirohydrochlorin cobalt-lyase | Cobalt-precorrin 2 → 2 H+ + Co2+ + Sirohydrochlorin | cytosol | 4.99.1.3 | - | -
S-Adenosyl-L-methionine:precorrin-3B C17-methyltransferase | S-Adenosyl-L-methionine + Precorrin 3B ⇌ S-Adenosyl-homocysteine + 2 H+ + Precorrin 4 | cytosol | 2.1.1.131 | - | -
precorrin-3B C17-methyltransferase | S-Adenosyl-L-methionine + Cobalt-precorrin 3 ⇌ S-Adenosyl-homocysteine + H+ + Cobalt-precorrin 4 | cytosol | 2.1.1.131 | - | -
rxn07587 | S-Adenosyl-homocysteine + H+ + Cobalt-precorrin 6 → S-Adenosyl-L-methionine + Cobalt-precorrin 5B | cytosol | 2.1.1.195 | - | -
Adenosyl cobinamide kinase | ADP + H+ + Adenosyl cobinamide phosphate → ATP + Adenosyl cobinamide | cytosol | 2.7.1.156 | - | -
adenosylcobinamide amidohydrolase | H2O + Adenosyl cobinamide → 1-Aminopropan-2-ol + Adenosylcobyric acid | cytosol | 3.5.1.90 | - | -
adenosylcobyric acid:(R)-1-aminopropan-2-yl phosphate ligase | ATP + (R)-1-Aminopropan-2-yl phosphate + Adenosylcobyric acid ⇌ ADP + Phosphate + 2 H+ + Adenosyl cobinamide phosphate | cytosol | 6.3.1.10 | - | -
Adenosyl cobinamide phosphate guanyltransferase | GTP + H+ + Adenosyl cobinamide phosphate ⇌ PPi + Adenosylcobinamide-GDP | cytosol | 2.7.7.62 | - | -
rxn04413 | GDP + H+ + Adenosyl cobinamide phosphate → GTP + Adenosyl cobinamide | cytosol | 2.7.1.156 | - | -
adenosylcobyric acid:(R)-1-aminopropan-2-ol ligase (ADP-forming) | ADP + Phosphate + H+ + Adenosyl cobinamide → ATP + 1-Aminopropan-2-ol + Adenosylcobyric acid | cytosol | 6.3.1.10 | - | -

Subsystem: Porphyrin and chlorophyll metabolism